Model Exported from COBRA Toolbox (emilpaulitz/PCM): Lightreactions (part 14 of 41)
Organism: an organism or community that the file does not name
1302 reactions and 102 genes.

- 2 H2O, water [chloroplast] + 4 H+, proton [chloroplast] + 4 Photon [chloroplast] + 2 Plastoquinone-9 [chloroplast] + 0.00585607 prot_G00178 [chloroplast] + 0.00847227 prot_G00239 [chloroplast] + 0.0043989 prot_G00309 [chloroplast] + 0.00851752 prot_G00338 [chloroplast] + 0.00354605 prot_G00453 [chloroplast] + 0.00411388 prot_G00557 [chloroplast] + 0.00334461 prot_G00950 [chloroplast] + 0.00747528 prot_G00967 [chloroplast] + 0.0106338 prot_G01351 [chloroplast] + 0.0230915 prot_G01582 [chloroplast] + 0.0033811 prot_G01628 [chloroplast] + 0.0118793 prot_G01629 [chloroplast] + 0.0170967 prot_G01684 [chloroplast] + 0.0144323 prot_P56761 [chloroplast] + 0.00342562 prot_P56779 [chloroplast] + 0.00150243 prot_P56781 [chloroplast] + 0.0025454 prot_P56782 [chloroplast] + 0.00239724 prot_P56790 [chloroplast] + 0.00163125 prot_P60129 [chloroplast] + 0.00139477 prot_P61839 [chloroplast] + 0.00161446 prot_P62095 [chloroplast] + 0.00152104 prot_P62100 [chloroplast] + 0.00138054 prot_P62109 [chloroplast] + 0.00172321 prot_P62113 [chloroplast] → O2, oxygen [chloroplast] + 4 H+, proton [thylakoidLumen] + 2 Plastoquinol-9 [chloroplast]. photosystem II (EC 1.10.3.9), encoded by ATZin9_CG10440 and ATZin9_CG10790 and ATZin9_CG10870 and ATZin9_CG11140 and AtCg00070 and AtCg00080 and AtCg00220 and AtCg00270 and AtCg00300 and AtCg00550 and AtCg00560 and AtCg00570 and AtCg00580 and AtCg00690 and AtCg00700 and ATZin9_1G15510 and ATZin9_1G42340 and ATZin9_1G59980 and ATZin9_1G70640 and ATZin9_2G15290 and ATZin9_2G30920 and ATZin9_3G30300 and ATZin9_4G14790 and ATZin9_5G64690.
- 2 H2O, water [chloroplast] + 4 H+, proton [chloroplast] + 4 Photon [chloroplast] + 2 Plastoquinone-9 [chloroplast] + 0.00585607 prot_G00178 [chloroplast] + 0.00847227 prot_G00239 [chloroplast] + 0.0043989 prot_G00309 [chloroplast] + 0.00851752 prot_G00338 [chloroplast] + 0.00354605 prot_G00453 [chloroplast] + 0.00411388 prot_G00557 [chloroplast] + 0.00334461 prot_G00950 [chloroplast] + 0.00747528 prot_G00967 [chloroplast] + 0.0106338 prot_G01351 [chloroplast] + 0.0230915 prot_G01582 [chloroplast] + 0.0033811 prot_G01624 [chloroplast] + 0.0118793 prot_G01639 [chloroplast] + 0.0170967 prot_G01684 [chloroplast] + 0.0144323 prot_P56761 [chloroplast] + 0.00342562 prot_P56779 [chloroplast] + 0.00150243 prot_P56781 [chloroplast] + 0.0025454 prot_P56782 [chloroplast] + 0.00239724 prot_P56790 [chloroplast] + 0.00163125 prot_P60129 [chloroplast] + 0.00139477 prot_P61839 [chloroplast] + 0.00161446 prot_P62095 [chloroplast] + 0.00152104 prot_P62100 [chloroplast] + 0.00138054 prot_P62109 [chloroplast] + 0.00172321 prot_P62113 [chloroplast] → O2, oxygen [chloroplast] + 4 H+, proton [thylakoidLumen] + 2 Plastoquinol-9 [chloroplast]. photosystem II (EC 1.10.3.9), encoded by ATZin9_CG10440 and ATZin9_CG10790 and ATZin9_CG10800 and ATZin9_CG11200 and AtCg00070 and AtCg00080 and AtCg00220 and AtCg00270 and AtCg00300 and AtCg00550 and AtCg00560 and AtCg00570 and AtCg00580 and AtCg00690 and AtCg00700 and ATZin9_1G15510 and ATZin9_1G42340 and ATZin9_1G59980 and ATZin9_1G70640 and ATZin9_2G15290 and ATZin9_2G30920 and ATZin9_3G30300 and ATZin9_4G14790 and ATZin9_5G64690.
- 2 H2O, water [chloroplast] + 4 H+, proton [chloroplast] + 4 Photon [chloroplast] + 2 Plastoquinone-9 [chloroplast] + 0.00585607 prot_G00178 [chloroplast] + 0.00847227 prot_G00239 [chloroplast] + 0.0043989 prot_G00309 [chloroplast] + 0.00851752 prot_G00338 [chloroplast] + 0.00354605 prot_G00453 [chloroplast] + 0.00411388 prot_G00557 [chloroplast] + 0.00334461 prot_G00950 [chloroplast] + 0.00747528 prot_G00967 [chloroplast] + 0.0106338 prot_G01351 [chloroplast] + 0.0118793 prot_G01629 [chloroplast] + 0.0170967 prot_G01652 [chloroplast] + 0.0033811 prot_G01681 [chloroplast] + 0.0254697 prot_G01688 [chloroplast] + 0.0144323 prot_P56761 [chloroplast] + 0.00342562 prot_P56779 [chloroplast] + 0.00150243 prot_P56781 [chloroplast] + 0.0025454 prot_P56782 [chloroplast] + 0.00239724 prot_P56790 [chloroplast] + 0.00163125 prot_P60129 [chloroplast] + 0.00139477 prot_P61839 [chloroplast] + 0.00161446 prot_P62095 [chloroplast] + 0.00152104 prot_P62100 [chloroplast] + 0.00138054 prot_P62109 [chloroplast] + 0.00172321 prot_P62113 [chloroplast] → O2, oxygen [chloroplast] + 4 H+, proton [thylakoidLumen] + 2 Plastoquinol-9 [chloroplast]. photosystem II (EC 1.10.3.9), encoded by ATZin9_CG10200 and ATZin9_CG10930 and ATZin9_CG10940 and ATZin9_CG11140 and AtCg00070 and AtCg00080 and AtCg00220 and AtCg00270 and AtCg00300 and AtCg00550 and AtCg00560 and AtCg00570 and AtCg00580 and AtCg00690 and AtCg00700 and ATZin9_1G15510 and ATZin9_1G42340 and ATZin9_1G59980 and ATZin9_1G70640 and ATZin9_2G15290 and ATZin9_2G30920 and ATZin9_3G30300 and ATZin9_4G14790 and ATZin9_5G64690.
- 2 H2O, water [chloroplast] + 4 H+, proton [chloroplast] + 4 Photon [chloroplast] + 2 Plastoquinone-9 [chloroplast] + 0.00585607 prot_G00178 [chloroplast] + 0.00847227 prot_G00239 [chloroplast] + 0.0043989 prot_G00309 [chloroplast] + 0.00851752 prot_G00338 [chloroplast] + 0.00354605 prot_G00453 [chloroplast] + 0.00411388 prot_G00557 [chloroplast] + 0.00334461 prot_G00950 [chloroplast] + 0.00747528 prot_G00967 [chloroplast] + 0.0106338 prot_G01351 [chloroplast] + 0.0033811 prot_G01628 [chloroplast] + 0.0118793 prot_G01639 [chloroplast] + 0.0170967 prot_G01652 [chloroplast] + 0.0254697 prot_G01688 [chloroplast] + 0.0144323 prot_P56761 [chloroplast] + 0.00342562 prot_P56779 [chloroplast] + 0.00150243 prot_P56781 [chloroplast] + 0.0025454 prot_P56782 [chloroplast] + 0.00239724 prot_P56790 [chloroplast] + 0.00163125 prot_P60129 [chloroplast] + 0.00139477 prot_P61839 [chloroplast] + 0.00161446 prot_P62095 [chloroplast] + 0.00152104 prot_P62100 [chloroplast] + 0.00138054 prot_P62109 [chloroplast] + 0.00172321 prot_P62113 [chloroplast] → O2, oxygen [chloroplast] + 4 H+, proton [thylakoidLumen] + 2 Plastoquinol-9 [chloroplast]. photosystem II (EC 1.10.3.9), encoded by ATZin9_CG10200 and ATZin9_CG10870 and ATZin9_CG10930 and ATZin9_CG11200 and AtCg00070 and AtCg00080 and AtCg00220 and AtCg00270 and AtCg00300 and AtCg00550 and AtCg00560 and AtCg00570 and AtCg00580 and AtCg00690 and AtCg00700 and ATZin9_1G15510 and ATZin9_1G42340 and ATZin9_1G59980 and ATZin9_1G70640 and ATZin9_2G15290 and ATZin9_2G30920 and ATZin9_3G30300 and ATZin9_4G14790 and ATZin9_5G64690.
- 2 H2O, water [chloroplast] + 4 H+, proton [chloroplast] + 4 Photon [chloroplast] + 2 Plastoquinone-9 [chloroplast] + 0.00585607 prot_G00178 [chloroplast] + 0.00847227 prot_G00239 [chloroplast] + 0.0043989 prot_G00309 [chloroplast] + 0.00851752 prot_G00338 [chloroplast] + 0.00354605 prot_G00453 [chloroplast] + 0.00411388 prot_G00557 [chloroplast] + 0.00334461 prot_G00950 [chloroplast] + 0.00721216 prot_G01160 [chloroplast] + 0.0106338 prot_G01351 [chloroplast] + 0.0033811 prot_G01628 [chloroplast] + 0.0118793 prot_G01629 [chloroplast] + 0.0170967 prot_G01652 [chloroplast] + 0.0254697 prot_G01688 [chloroplast] + 0.0144323 prot_P56761 [chloroplast] + 0.00342562 prot_P56779 [chloroplast] + 0.00150243 prot_P56781 [chloroplast] + 0.0025454 prot_P56782 [chloroplast] + 0.00239724 prot_P56790 [chloroplast] + 0.00163125 prot_P60129 [chloroplast] + 0.00139477 prot_P61839 [chloroplast] + 0.00161446 prot_P62095 [chloroplast] + 0.00152104 prot_P62100 [chloroplast] + 0.00138054 prot_P62109 [chloroplast] + 0.00172321 prot_P62113 [chloroplast] → O2, oxygen [chloroplast] + 4 H+, proton [thylakoidLumen] + 2 Plastoquinol-9 [chloroplast]. photosystem II (EC 1.10.3.9), encoded by ATZin9_CG10200 and ATZin9_CG10870 and ATZin9_CG10930 and ATZin9_CG11140 and AtCg00070 and AtCg00080 and AtCg00220 and AtCg00270 and AtCg00300 and AtCg00550 and AtCg00560 and AtCg00570 and AtCg00580 and AtCg00690 and AtCg00700 and ATZin9_1G15510 and ATZin9_1G42340 and ATZin9_1G59980 and ATZin9_1G70640 and ATZin9_2G15290 and ATZin9_2G30920 and ATZin9_3G30300 and ATZin9_4G28790 and ATZin9_5G64690.
- 2 H2O, water [chloroplast] + 4 H+, proton [chloroplast] + 4 Photon [chloroplast] + 2 Plastoquinone-9 [chloroplast] + 0.00585607 prot_G00178 [chloroplast] + 0.00847227 prot_G00239 [chloroplast] + 0.0043989 prot_G00309 [chloroplast] + 0.00851752 prot_G00338 [chloroplast] + 0.00354605 prot_G00453 [chloroplast] + 0.00411388 prot_G00557 [chloroplast] + 0.00334461 prot_G00950 [chloroplast] + 0.00747528 prot_G00967 [chloroplast] + 0.0106338 prot_G01351 [chloroplast] + 0.0118793 prot_G01639 [chloroplast] + 0.0170967 prot_G01663 [chloroplast] + 0.0033811 prot_G01681 [chloroplast] + 0.0254697 prot_G01688 [chloroplast] + 0.0144323 prot_P56761 [chloroplast] + 0.00342562 prot_P56779 [chloroplast] + 0.00150243 prot_P56781 [chloroplast] + 0.0025454 prot_P56782 [chloroplast] + 0.00239724 prot_P56790 [chloroplast] + 0.00163125 prot_P60129 [chloroplast] + 0.00139477 prot_P61839 [chloroplast] + 0.00161446 prot_P62095 [chloroplast] + 0.00152104 prot_P62100 [chloroplast] + 0.00138054 prot_P62109 [chloroplast] + 0.00172321 prot_P62113 [chloroplast] → O2, oxygen [chloroplast] + 4 H+, proton [thylakoidLumen] + 2 Plastoquinol-9 [chloroplast]. photosystem II (EC 1.10.3.9), encoded by ATZin9_CG10200 and ATZin9_CG10860 and ATZin9_CG10940 and ATZin9_CG11200 and AtCg00070 and AtCg00080 and AtCg00220 and AtCg00270 and AtCg00300 and AtCg00550 and AtCg00560 and AtCg00570 and AtCg00580 and AtCg00690 and AtCg00700 and ATZin9_1G15510 and ATZin9_1G42340 and ATZin9_1G59980 and ATZin9_1G70640 and ATZin9_2G15290 and ATZin9_2G30920 and ATZin9_3G30300 and ATZin9_4G14790 and ATZin9_5G64690.
- 2 H2O, water [chloroplast] + 4 H+, proton [chloroplast] + 4 Photon [chloroplast] + 2 Plastoquinone-9 [chloroplast] + 0.00585607 prot_G00178 [chloroplast] + 0.00847227 prot_G00239 [chloroplast] + 0.0043989 prot_G00309 [chloroplast] + 0.00851752 prot_G00338 [chloroplast] + 0.00354605 prot_G00453 [chloroplast] + 0.00411388 prot_G00557 [chloroplast] + 0.00334461 prot_G00950 [chloroplast] + 0.00747528 prot_G00967 [chloroplast] + 0.0106338 prot_G01351 [chloroplast] + 0.0230915 prot_G01582 [chloroplast] + 0.0033811 prot_G01624 [chloroplast] + 0.0118793 prot_G01629 [chloroplast] + 0.0170967 prot_G01684 [chloroplast] + 0.0144323 prot_P56761 [chloroplast] + 0.00342562 prot_P56779 [chloroplast] + 0.00150243 prot_P56781 [chloroplast] + 0.0025454 prot_P56782 [chloroplast] + 0.00239724 prot_P56790 [chloroplast] + 0.00163125 prot_P60129 [chloroplast] + 0.00139477 prot_P61839 [chloroplast] + 0.00161446 prot_P62095 [chloroplast] + 0.00152104 prot_P62100 [chloroplast] + 0.00138054 prot_P62109 [chloroplast] + 0.00172321 prot_P62113 [chloroplast] → O2, oxygen [chloroplast] + 4 H+, proton [thylakoidLumen] + 2 Plastoquinol-9 [chloroplast]. photosystem II (EC 1.10.3.9), encoded by ATZin9_CG10440 and ATZin9_CG10790 and ATZin9_CG10800 and ATZin9_CG11140 and AtCg00070 and AtCg00080 and AtCg00220 and AtCg00270 and AtCg00300 and AtCg00550 and AtCg00560 and AtCg00570 and AtCg00580 and AtCg00690 and AtCg00700 and ATZin9_1G15510 and ATZin9_1G42340 and ATZin9_1G59980 and ATZin9_1G70640 and ATZin9_2G15290 and ATZin9_2G30920 and ATZin9_3G30300 and ATZin9_4G14790 and ATZin9_5G64690.
- 2 H2O, water [chloroplast] + 4 H+, proton [chloroplast] + 4 Photon [chloroplast] + 2 Plastoquinone-9 [chloroplast] + 0.00585607 prot_G00178 [chloroplast] + 0.00847227 prot_G00239 [chloroplast] + 0.0043989 prot_G00309 [chloroplast] + 0.00851752 prot_G00338 [chloroplast] + 0.00354605 prot_G00453 [chloroplast] + 0.00411388 prot_G00557 [chloroplast] + 0.00334461 prot_G00950 [chloroplast] + 0.00747528 prot_G00967 [chloroplast] + 0.0106338 prot_G01351 [chloroplast] + 0.0033811 prot_G01628 [chloroplast] + 0.0118793 prot_G01629 [chloroplast] + 0.0170967 prot_G01652 [chloroplast] + 0.0254697 prot_G01688 [chloroplast] + 0.0144323 prot_P56761 [chloroplast] + 0.00342562 prot_P56779 [chloroplast] + 0.00150243 prot_P56781 [chloroplast] + 0.0025454 prot_P56782 [chloroplast] + 0.00239724 prot_P56790 [chloroplast] + 0.00163125 prot_P60129 [chloroplast] + 0.00139477 prot_P61839 [chloroplast] + 0.00161446 prot_P62095 [chloroplast] + 0.00152104 prot_P62100 [chloroplast] + 0.00138054 prot_P62109 [chloroplast] + 0.00172321 prot_P62113 [chloroplast] → O2, oxygen [chloroplast] + 4 H+, proton [thylakoidLumen] + 2 Plastoquinol-9 [chloroplast]. photosystem II (EC 1.10.3.9), encoded by ATZin9_CG10200 and ATZin9_CG10870 and ATZin9_CG10930 and ATZin9_CG11140 and AtCg00070 and AtCg00080 and AtCg00220 and AtCg00270 and AtCg00300 and AtCg00550 and AtCg00560 and AtCg00570 and AtCg00580 and AtCg00690 and AtCg00700 and ATZin9_1G15510 and ATZin9_1G42340 and ATZin9_1G59980 and ATZin9_1G70640 and ATZin9_2G15290 and ATZin9_2G30920 and ATZin9_3G30300 and ATZin9_4G14790 and ATZin9_5G64690.
- 2 H2O, water [chloroplast] + 4 H+, proton [chloroplast] + 4 Photon [chloroplast] + 2 Plastoquinone-9 [chloroplast] + 0.00585607 prot_G00178 [chloroplast] + 0.00847227 prot_G00239 [chloroplast] + 0.0043989 prot_G00309 [chloroplast] + 0.00851752 prot_G00338 [chloroplast] + 0.00354605 prot_G00453 [chloroplast] + 0.00411388 prot_G00557 [chloroplast] + 0.00334461 prot_G00950 [chloroplast] + 0.00747528 prot_G00967 [chloroplast] + 0.0106338 prot_G01351 [chloroplast] + 0.0118793 prot_G01629 [chloroplast] + 0.0170967 prot_G01663 [chloroplast] + 0.0033811 prot_G01681 [chloroplast] + 0.0254697 prot_G01688 [chloroplast] + 0.0144323 prot_P56761 [chloroplast] + 0.00342562 prot_P56779 [chloroplast] + 0.00150243 prot_P56781 [chloroplast] + 0.0025454 prot_P56782 [chloroplast] + 0.00239724 prot_P56790 [chloroplast] + 0.00163125 prot_P60129 [chloroplast] + 0.00139477 prot_P61839 [chloroplast] + 0.00161446 prot_P62095 [chloroplast] + 0.00152104 prot_P62100 [chloroplast] + 0.00138054 prot_P62109 [chloroplast] + 0.00172321 prot_P62113 [chloroplast] → O2, oxygen [chloroplast] + 4 H+, proton [thylakoidLumen] + 2 Plastoquinol-9 [chloroplast]. photosystem II (EC 1.10.3.9), encoded by ATZin9_CG10200 and ATZin9_CG10860 and ATZin9_CG10940 and ATZin9_CG11140 and AtCg00070 and AtCg00080 and AtCg00220 and AtCg00270 and AtCg00300 and AtCg00550 and AtCg00560 and AtCg00570 and AtCg00580 and AtCg00690 and AtCg00700 and ATZin9_1G15510 and ATZin9_1G42340 and ATZin9_1G59980 and ATZin9_1G70640 and ATZin9_2G15290 and ATZin9_2G30920 and ATZin9_3G30300 and ATZin9_4G14790 and ATZin9_5G64690.
- 2 H2O, water [chloroplast] + 4 H+, proton [chloroplast] + 4 Photon [chloroplast] + 2 Plastoquinone-9 [chloroplast] + 0.00585607 prot_G00178 [chloroplast] + 0.00847227 prot_G00239 [chloroplast] + 0.0043989 prot_G00309 [chloroplast] + 0.00851752 prot_G00338 [chloroplast] + 0.00354605 prot_G00453 [chloroplast] + 0.00411388 prot_G00557 [chloroplast] + 0.00334461 prot_G00950 [chloroplast] + 0.00747528 prot_G00967 [chloroplast] + 0.0106338 prot_G01351 [chloroplast] + 0.0033811 prot_G01628 [chloroplast] + 0.0118793 prot_G01639 [chloroplast] + 0.0170967 prot_G01663 [chloroplast] + 0.0254697 prot_G01688 [chloroplast] + 0.0144323 prot_P56761 [chloroplast] + 0.00342562 prot_P56779 [chloroplast] + 0.00150243 prot_P56781 [chloroplast] + 0.0025454 prot_P56782 [chloroplast] + 0.00239724 prot_P56790 [chloroplast] + 0.00163125 prot_P60129 [chloroplast] + 0.00139477 prot_P61839 [chloroplast] + 0.00161446 prot_P62095 [chloroplast] + 0.00152104 prot_P62100 [chloroplast] + 0.00138054 prot_P62109 [chloroplast] + 0.00172321 prot_P62113 [chloroplast] → O2, oxygen [chloroplast] + 4 H+, proton [thylakoidLumen] + 2 Plastoquinol-9 [chloroplast]. photosystem II (EC 1.10.3.9), encoded by ATZin9_CG10200 and ATZin9_CG10860 and ATZin9_CG10870 and ATZin9_CG11200 and AtCg00070 and AtCg00080 and AtCg00220 and AtCg00270 and AtCg00300 and AtCg00550 and AtCg00560 and AtCg00570 and AtCg00580 and AtCg00690 and AtCg00700 and ATZin9_1G15510 and ATZin9_1G42340 and ATZin9_1G59980 and ATZin9_1G70640 and ATZin9_2G15290 and ATZin9_2G30920 and ATZin9_3G30300 and ATZin9_4G14790 and ATZin9_5G64690.
- 2 H2O, water [chloroplast] + 4 H+, proton [chloroplast] + 4 Photon [chloroplast] + 2 Plastoquinone-9 [chloroplast] + 0.00585607 prot_G00178 [chloroplast] + 0.00847227 prot_G00239 [chloroplast] + 0.0043989 prot_G00309 [chloroplast] + 0.00851752 prot_G00338 [chloroplast] + 0.00354605 prot_G00453 [chloroplast] + 0.00411388 prot_G00557 [chloroplast] + 0.00334461 prot_G00950 [chloroplast] + 0.00747528 prot_G00967 [chloroplast] + 0.0106338 prot_G01351 [chloroplast] + 0.0033811 prot_G01624 [chloroplast] + 0.0118793 prot_G01639 [chloroplast] + 0.0170967 prot_G01652 [chloroplast] + 0.0254697 prot_G01688 [chloroplast] + 0.0144323 prot_P56761 [chloroplast] + 0.00342562 prot_P56779 [chloroplast] + 0.00150243 prot_P56781 [chloroplast] + 0.0025454 prot_P56782 [chloroplast] + 0.00239724 prot_P56790 [chloroplast] + 0.00163125 prot_P60129 [chloroplast] + 0.00139477 prot_P61839 [chloroplast] + 0.00161446 prot_P62095 [chloroplast] + 0.00152104 prot_P62100 [chloroplast] + 0.00138054 prot_P62109 [chloroplast] + 0.00172321 prot_P62113 [chloroplast] → O2, oxygen [chloroplast] + 4 H+, proton [thylakoidLumen] + 2 Plastoquinol-9 [chloroplast]. photosystem II (EC 1.10.3.9), encoded by ATZin9_CG10200 and ATZin9_CG10800 and ATZin9_CG10930 and ATZin9_CG11200 and AtCg00070 and AtCg00080 and AtCg00220 and AtCg00270 and AtCg00300 and AtCg00550 and AtCg00560 and AtCg00570 and AtCg00580 and AtCg00690 and AtCg00700 and ATZin9_1G15510 and ATZin9_1G42340 and ATZin9_1G59980 and ATZin9_1G70640 and ATZin9_2G15290 and ATZin9_2G30920 and ATZin9_3G30300 and ATZin9_4G14790 and ATZin9_5G64690.
- 2 H2O, water [chloroplast] + 4 H+, proton [chloroplast] + 4 Photon [chloroplast] + 2 Plastoquinone-9 [chloroplast] + 0.00585607 prot_G00178 [chloroplast] + 0.00847227 prot_G00239 [chloroplast] + 0.0043989 prot_G00309 [chloroplast] + 0.00851752 prot_G00338 [chloroplast] + 0.00354605 prot_G00453 [chloroplast] + 0.00411388 prot_G00557 [chloroplast] + 0.00334461 prot_G00950 [chloroplast] + 0.00747528 prot_G00967 [chloroplast] + 0.0106338 prot_G01351 [chloroplast] + 0.0118793 prot_G01639 [chloroplast] + 0.0033811 prot_G01681 [chloroplast] + 0.0170967 prot_G01684 [chloroplast] + 0.0254697 prot_G01688 [chloroplast] + 0.0144323 prot_P56761 [chloroplast] + 0.00342562 prot_P56779 [chloroplast] + 0.00150243 prot_P56781 [chloroplast] + 0.0025454 prot_P56782 [chloroplast] + 0.00239724 prot_P56790 [chloroplast] + 0.00163125 prot_P60129 [chloroplast] + 0.00139477 prot_P61839 [chloroplast] + 0.00161446 prot_P62095 [chloroplast] + 0.00152104 prot_P62100 [chloroplast] + 0.00138054 prot_P62109 [chloroplast] + 0.00172321 prot_P62113 [chloroplast] → O2, oxygen [chloroplast] + 4 H+, proton [thylakoidLumen] + 2 Plastoquinol-9 [chloroplast]. photosystem II (EC 1.10.3.9), encoded by ATZin9_CG10200 and ATZin9_CG10790 and ATZin9_CG10940 and ATZin9_CG11200 and AtCg00070 and AtCg00080 and AtCg00220 and AtCg00270 and AtCg00300 and AtCg00550 and AtCg00560 and AtCg00570 and AtCg00580 and AtCg00690 and AtCg00700 and ATZin9_1G15510 and ATZin9_1G42340 and ATZin9_1G59980 and ATZin9_1G70640 and ATZin9_2G15290 and ATZin9_2G30920 and ATZin9_3G30300 and ATZin9_4G14790 and ATZin9_5G64690.
- 2 H2O, water [chloroplast] + 4 H+, proton [chloroplast] + 4 Photon [chloroplast] + 2 Plastoquinone-9 [chloroplast] + 0.00585607 prot_G00178 [chloroplast] + 0.00847227 prot_G00239 [chloroplast] + 0.0043989 prot_G00309 [chloroplast] + 0.00851752 prot_G00338 [chloroplast] + 0.00354605 prot_G00453 [chloroplast] + 0.00411388 prot_G00557 [chloroplast] + 0.00334461 prot_G00950 [chloroplast] + 0.00747528 prot_G00967 [chloroplast] + 0.0106338 prot_G01351 [chloroplast] + 0.0230915 prot_G01582 [chloroplast] + 0.0118793 prot_G01639 [chloroplast] + 0.0170967 prot_G01652 [chloroplast] + 0.0033811 prot_G01680 [chloroplast] + 0.0144323 prot_P56761 [chloroplast] + 0.00342562 prot_P56779 [chloroplast] + 0.00150243 prot_P56781 [chloroplast] + 0.0025454 prot_P56782 [chloroplast] + 0.00239724 prot_P56790 [chloroplast] + 0.00163125 prot_P60129 [chloroplast] + 0.00139477 prot_P61839 [chloroplast] + 0.00161446 prot_P62095 [chloroplast] + 0.00152104 prot_P62100 [chloroplast] + 0.00138054 prot_P62109 [chloroplast] + 0.00172321 prot_P62113 [chloroplast] → O2, oxygen [chloroplast] + 4 H+, proton [thylakoidLumen] + 2 Plastoquinol-9 [chloroplast]. photosystem II (EC 1.10.3.9), encoded by ATZin9_CG10440 and ATZin9_CG10550 and ATZin9_CG10930 and ATZin9_CG11200 and AtCg00070 and AtCg00080 and AtCg00220 and AtCg00270 and AtCg00300 and AtCg00550 and AtCg00560 and AtCg00570 and AtCg00580 and AtCg00690 and AtCg00700 and ATZin9_1G15510 and ATZin9_1G42340 and ATZin9_1G59980 and ATZin9_1G70640 and ATZin9_2G15290 and ATZin9_2G30920 and ATZin9_3G30300 and ATZin9_4G14790 and ATZin9_5G64690.
- 2 H2O, water [chloroplast] + 4 H+, proton [chloroplast] + 4 Photon [chloroplast] + 2 Plastoquinone-9 [chloroplast] + 0.00585607 prot_G00178 [chloroplast] + 0.00847227 prot_G00239 [chloroplast] + 0.0043989 prot_G00309 [chloroplast] + 0.00851752 prot_G00338 [chloroplast] + 0.00354605 prot_G00453 [chloroplast] + 0.00411388 prot_G00557 [chloroplast] + 0.00334461 prot_G00950 [chloroplast] + 0.00747528 prot_G00967 [chloroplast] + 0.0106338 prot_G01351 [chloroplast] + 0.0170967 prot_G01575 [chloroplast] + 0.0230915 prot_G01582 [chloroplast] + 0.0118793 prot_G01639 [chloroplast] + 0.0033811 prot_G01681 [chloroplast] + 0.0144323 prot_P56761 [chloroplast] + 0.00342562 prot_P56779 [chloroplast] + 0.00150243 prot_P56781 [chloroplast] + 0.0025454 prot_P56782 [chloroplast] + 0.00239724 prot_P56790 [chloroplast] + 0.00163125 prot_P60129 [chloroplast] + 0.00139477 prot_P61839 [chloroplast] + 0.00161446 prot_P62095 [chloroplast] + 0.00152104 prot_P62100 [chloroplast] + 0.00138054 prot_P62109 [chloroplast] + 0.00172321 prot_P62113 [chloroplast] → O2, oxygen [chloroplast] + 4 H+, proton [thylakoidLumen] + 2 Plastoquinol-9 [chloroplast]. photosystem II (EC 1.10.3.9), encoded by ATZin9_CG10440 and ATZin9_CG10540 and ATZin9_CG10940 and ATZin9_CG11200 and AtCg00070 and AtCg00080 and AtCg00220 and AtCg00270 and AtCg00300 and AtCg00550 and AtCg00560 and AtCg00570 and AtCg00580 and AtCg00690 and AtCg00700 and ATZin9_1G15510 and ATZin9_1G42340 and ATZin9_1G59980 and ATZin9_1G70640 and ATZin9_2G15290 and ATZin9_2G30920 and ATZin9_3G30300 and ATZin9_4G14790 and ATZin9_5G64690.
- 2 H2O, water [chloroplast] + 4 H+, proton [chloroplast] + 4 Photon [chloroplast] + 2 Plastoquinone-9 [chloroplast] + 0.00585607 prot_G00178 [chloroplast] + 0.00847227 prot_G00239 [chloroplast] + 0.0043989 prot_G00309 [chloroplast] + 0.00851752 prot_G00338 [chloroplast] + 0.00354605 prot_G00453 [chloroplast] + 0.00411388 prot_G00557 [chloroplast] + 0.00334461 prot_G00950 [chloroplast] + 0.00747528 prot_G00967 [chloroplast] + 0.0106338 prot_G01351 [chloroplast] + 0.0033811 prot_G01628 [chloroplast] + 0.0118793 prot_G01629 [chloroplast] + 0.0170967 prot_G01663 [chloroplast] + 0.0254697 prot_G01688 [chloroplast] + 0.0144323 prot_P56761 [chloroplast] + 0.00342562 prot_P56779 [chloroplast] + 0.00150243 prot_P56781 [chloroplast] + 0.0025454 prot_P56782 [chloroplast] + 0.00239724 prot_P56790 [chloroplast] + 0.00163125 prot_P60129 [chloroplast] + 0.00139477 prot_P61839 [chloroplast] + 0.00161446 prot_P62095 [chloroplast] + 0.00152104 prot_P62100 [chloroplast] + 0.00138054 prot_P62109 [chloroplast] + 0.00172321 prot_P62113 [chloroplast] → O2, oxygen [chloroplast] + 4 H+, proton [thylakoidLumen] + 2 Plastoquinol-9 [chloroplast]. photosystem II (EC 1.10.3.9), encoded by ATZin9_CG10200 and ATZin9_CG10860 and ATZin9_CG10870 and ATZin9_CG11140 and AtCg00070 and AtCg00080 and AtCg00220 and AtCg00270 and AtCg00300 and AtCg00550 and AtCg00560 and AtCg00570 and AtCg00580 and AtCg00690 and AtCg00700 and ATZin9_1G15510 and ATZin9_1G42340 and ATZin9_1G59980 and ATZin9_1G70640 and ATZin9_2G15290 and ATZin9_2G30920 and ATZin9_3G30300 and ATZin9_4G14790 and ATZin9_5G64690.
- 2 H2O, water [chloroplast] + 4 H+, proton [chloroplast] + 4 Photon [chloroplast] + 2 Plastoquinone-9 [chloroplast] + 0.00585607 prot_G00178 [chloroplast] + 0.00847227 prot_G00239 [chloroplast] + 0.0043989 prot_G00309 [chloroplast] + 0.00851752 prot_G00338 [chloroplast] + 0.00354605 prot_G00453 [chloroplast] + 0.00411388 prot_G00557 [chloroplast] + 0.00334461 prot_G00950 [chloroplast] + 0.00721216 prot_G01160 [chloroplast] + 0.0106338 prot_G01351 [chloroplast] + 0.0118793 prot_G01629 [chloroplast] + 0.0170967 prot_G01663 [chloroplast] + 0.0033811 prot_G01681 [chloroplast] + 0.0254697 prot_G01688 [chloroplast] + 0.0144323 prot_P56761 [chloroplast] + 0.00342562 prot_P56779 [chloroplast] + 0.00150243 prot_P56781 [chloroplast] + 0.0025454 prot_P56782 [chloroplast] + 0.00239724 prot_P56790 [chloroplast] + 0.00163125 prot_P60129 [chloroplast] + 0.00139477 prot_P61839 [chloroplast] + 0.00161446 prot_P62095 [chloroplast] + 0.00152104 prot_P62100 [chloroplast] + 0.00138054 prot_P62109 [chloroplast] + 0.00172321 prot_P62113 [chloroplast] → O2, oxygen [chloroplast] + 4 H+, proton [thylakoidLumen] + 2 Plastoquinol-9 [chloroplast]. photosystem II (EC 1.10.3.9), encoded by ATZin9_CG10200 and ATZin9_CG10860 and ATZin9_CG10940 and ATZin9_CG11140 and AtCg00070 and AtCg00080 and AtCg00220 and AtCg00270 and AtCg00300 and AtCg00550 and AtCg00560 and AtCg00570 and AtCg00580 and AtCg00690 and AtCg00700 and ATZin9_1G15510 and ATZin9_1G42340 and ATZin9_1G59980 and ATZin9_1G70640 and ATZin9_2G15290 and ATZin9_2G30920 and ATZin9_3G30300 and ATZin9_4G28790 and ATZin9_5G64690.
- 2 H2O, water [chloroplast] + 4 H+, proton [chloroplast] + 4 Photon [chloroplast] + 2 Plastoquinone-9 [chloroplast] + 0.00585607 prot_G00178 [chloroplast] + 0.00847227 prot_G00239 [chloroplast] + 0.0043989 prot_G00309 [chloroplast] + 0.00851752 prot_G00338 [chloroplast] + 0.00354605 prot_G00453 [chloroplast] + 0.00411388 prot_G00557 [chloroplast] + 0.00334461 prot_G00950 [chloroplast] + 0.00747528 prot_G00967 [chloroplast] + 0.0106338 prot_G01351 [chloroplast] + 0.0033811 prot_G01624 [chloroplast] + 0.0118793 prot_G01629 [chloroplast] + 0.0170967 prot_G01652 [chloroplast] + 0.0254697 prot_G01688 [chloroplast] + 0.0144323 prot_P56761 [chloroplast] + 0.00342562 prot_P56779 [chloroplast] + 0.00150243 prot_P56781 [chloroplast] + 0.0025454 prot_P56782 [chloroplast] + 0.00239724 prot_P56790 [chloroplast] + 0.00163125 prot_P60129 [chloroplast] + 0.00139477 prot_P61839 [chloroplast] + 0.00161446 prot_P62095 [chloroplast] + 0.00152104 prot_P62100 [chloroplast] + 0.00138054 prot_P62109 [chloroplast] + 0.00172321 prot_P62113 [chloroplast] → O2, oxygen [chloroplast] + 4 H+, proton [thylakoidLumen] + 2 Plastoquinol-9 [chloroplast]. photosystem II (EC 1.10.3.9), encoded by ATZin9_CG10200 and ATZin9_CG10800 and ATZin9_CG10930 and ATZin9_CG11140 and AtCg00070 and AtCg00080 and AtCg00220 and AtCg00270 and AtCg00300 and AtCg00550 and AtCg00560 and AtCg00570 and AtCg00580 and AtCg00690 and AtCg00700 and ATZin9_1G15510 and ATZin9_1G42340 and ATZin9_1G59980 and ATZin9_1G70640 and ATZin9_2G15290 and ATZin9_2G30920 and ATZin9_3G30300 and ATZin9_4G14790 and ATZin9_5G64690.
- 2 H2O, water [chloroplast] + 4 H+, proton [chloroplast] + 4 Photon [chloroplast] + 2 Plastoquinone-9 [chloroplast] + 0.00585607 prot_G00178 [chloroplast] + 0.00847227 prot_G00239 [chloroplast] + 0.0043989 prot_G00309 [chloroplast] + 0.00851752 prot_G00338 [chloroplast] + 0.00354605 prot_G00453 [chloroplast] + 0.00411388 prot_G00557 [chloroplast] + 0.00334461 prot_G00950 [chloroplast] + 0.00747528 prot_G00967 [chloroplast] + 0.0106338 prot_G01351 [chloroplast] + 0.0118793 prot_G01629 [chloroplast] + 0.0033811 prot_G01681 [chloroplast] + 0.0170967 prot_G01684 [chloroplast] + 0.0254697 prot_G01688 [chloroplast] + 0.0144323 prot_P56761 [chloroplast] + 0.00342562 prot_P56779 [chloroplast] + 0.00150243 prot_P56781 [chloroplast] + 0.0025454 prot_P56782 [chloroplast] + 0.00239724 prot_P56790 [chloroplast] + 0.00163125 prot_P60129 [chloroplast] + 0.00139477 prot_P61839 [chloroplast] + 0.00161446 prot_P62095 [chloroplast] + 0.00152104 prot_P62100 [chloroplast] + 0.00138054 prot_P62109 [chloroplast] + 0.00172321 prot_P62113 [chloroplast] → O2, oxygen [chloroplast] + 4 H+, proton [thylakoidLumen] + 2 Plastoquinol-9 [chloroplast]. photosystem II (EC 1.10.3.9), encoded by ATZin9_CG10200 and ATZin9_CG10790 and ATZin9_CG10940 and ATZin9_CG11140 and AtCg00070 and AtCg00080 and AtCg00220 and AtCg00270 and AtCg00300 and AtCg00550 and AtCg00560 and AtCg00570 and AtCg00580 and AtCg00690 and AtCg00700 and ATZin9_1G15510 and ATZin9_1G42340 and ATZin9_1G59980 and ATZin9_1G70640 and ATZin9_2G15290 and ATZin9_2G30920 and ATZin9_3G30300 and ATZin9_4G14790 and ATZin9_5G64690.
- 2 H2O, water [chloroplast] + 4 H+, proton [chloroplast] + 4 Photon [chloroplast] + 2 Plastoquinone-9 [chloroplast] + 0.00585607 prot_G00178 [chloroplast] + 0.00847227 prot_G00239 [chloroplast] + 0.0043989 prot_G00309 [chloroplast] + 0.00851752 prot_G00338 [chloroplast] + 0.00354605 prot_G00453 [chloroplast] + 0.00411388 prot_G00557 [chloroplast] + 0.00334461 prot_G00950 [chloroplast] + 0.00747528 prot_G00967 [chloroplast] + 0.0106338 prot_G01351 [chloroplast] + 0.0230915 prot_G01582 [chloroplast] + 0.0118793 prot_G01629 [chloroplast] + 0.0170967 prot_G01652 [chloroplast] + 0.0033811 prot_G01680 [chloroplast] + 0.0144323 prot_P56761 [chloroplast] + 0.00342562 prot_P56779 [chloroplast] + 0.00150243 prot_P56781 [chloroplast] + 0.0025454 prot_P56782 [chloroplast] + 0.00239724 prot_P56790 [chloroplast] + 0.00163125 prot_P60129 [chloroplast] + 0.00139477 prot_P61839 [chloroplast] + 0.00161446 prot_P62095 [chloroplast] + 0.00152104 prot_P62100 [chloroplast] + 0.00138054 prot_P62109 [chloroplast] + 0.00172321 prot_P62113 [chloroplast] → O2, oxygen [chloroplast] + 4 H+, proton [thylakoidLumen] + 2 Plastoquinol-9 [chloroplast]. photosystem II (EC 1.10.3.9), encoded by ATZin9_CG10440 and ATZin9_CG10550 and ATZin9_CG10930 and ATZin9_CG11140 and AtCg00070 and AtCg00080 and AtCg00220 and AtCg00270 and AtCg00300 and AtCg00550 and AtCg00560 and AtCg00570 and AtCg00580 and AtCg00690 and AtCg00700 and ATZin9_1G15510 and ATZin9_1G42340 and ATZin9_1G59980 and ATZin9_1G70640 and ATZin9_2G15290 and ATZin9_2G30920 and ATZin9_3G30300 and ATZin9_4G14790 and ATZin9_5G64690.
- 2 H2O, water [chloroplast] + 4 H+, proton [chloroplast] + 4 Photon [chloroplast] + 2 Plastoquinone-9 [chloroplast] + 0.00585607 prot_G00178 [chloroplast] + 0.00847227 prot_G00239 [chloroplast] + 0.0043989 prot_G00309 [chloroplast] + 0.00851752 prot_G00338 [chloroplast] + 0.00354605 prot_G00453 [chloroplast] + 0.00411388 prot_G00557 [chloroplast] + 0.00334461 prot_G00950 [chloroplast] + 0.00747528 prot_G00967 [chloroplast] + 0.0106338 prot_G01351 [chloroplast] + 0.0170967 prot_G01575 [chloroplast] + 0.0230915 prot_G01582 [chloroplast] + 0.0118793 prot_G01629 [chloroplast] + 0.0033811 prot_G01681 [chloroplast] + 0.0144323 prot_P56761 [chloroplast] + 0.00342562 prot_P56779 [chloroplast] + 0.00150243 prot_P56781 [chloroplast] + 0.0025454 prot_P56782 [chloroplast] + 0.00239724 prot_P56790 [chloroplast] + 0.00163125 prot_P60129 [chloroplast] + 0.00139477 prot_P61839 [chloroplast] + 0.00161446 prot_P62095 [chloroplast] + 0.00152104 prot_P62100 [chloroplast] + 0.00138054 prot_P62109 [chloroplast] + 0.00172321 prot_P62113 [chloroplast] → O2, oxygen [chloroplast] + 4 H+, proton [thylakoidLumen] + 2 Plastoquinol-9 [chloroplast]. photosystem II (EC 1.10.3.9), encoded by ATZin9_CG10440 and ATZin9_CG10540 and ATZin9_CG10940 and ATZin9_CG11140 and AtCg00070 and AtCg00080 and AtCg00220 and AtCg00270 and AtCg00300 and AtCg00550 and AtCg00560 and AtCg00570 and AtCg00580 and AtCg00690 and AtCg00700 and ATZin9_1G15510 and ATZin9_1G42340 and ATZin9_1G59980 and ATZin9_1G70640 and ATZin9_2G15290 and ATZin9_2G30920 and ATZin9_3G30300 and ATZin9_4G14790 and ATZin9_5G64690.
- 2 H2O, water [chloroplast] + 4 H+, proton [chloroplast] + 4 Photon [chloroplast] + 2 Plastoquinone-9 [chloroplast] + 0.00585607 prot_G00178 [chloroplast] + 0.00847227 prot_G00239 [chloroplast] + 0.0043989 prot_G00309 [chloroplast] + 0.00851752 prot_G00338 [chloroplast] + 0.00354605 prot_G00453 [chloroplast] + 0.00411388 prot_G00557 [chloroplast] + 0.00334461 prot_G00950 [chloroplast] + 0.00747528 prot_G00967 [chloroplast] + 0.0106338 prot_G01351 [chloroplast] + 0.0033811 prot_G01624 [chloroplast] + 0.0118793 prot_G01639 [chloroplast] + 0.0170967 prot_G01663 [chloroplast] + 0.0254697 prot_G01688 [chloroplast] + 0.0144323 prot_P56761 [chloroplast] + 0.00342562 prot_P56779 [chloroplast] + 0.00150243 prot_P56781 [chloroplast] + 0.0025454 prot_P56782 [chloroplast] + 0.00239724 prot_P56790 [chloroplast] + 0.00163125 prot_P60129 [chloroplast] + 0.00139477 prot_P61839 [chloroplast] + 0.00161446 prot_P62095 [chloroplast] + 0.00152104 prot_P62100 [chloroplast] + 0.00138054 prot_P62109 [chloroplast] + 0.00172321 prot_P62113 [chloroplast] → O2, oxygen [chloroplast] + 4 H+, proton [thylakoidLumen] + 2 Plastoquinol-9 [chloroplast]. photosystem II (EC 1.10.3.9), encoded by ATZin9_CG10200 and ATZin9_CG10800 and ATZin9_CG10860 and ATZin9_CG11200 and AtCg00070 and AtCg00080 and AtCg00220 and AtCg00270 and AtCg00300 and AtCg00550 and AtCg00560 and AtCg00570 and AtCg00580 and AtCg00690 and AtCg00700 and ATZin9_1G15510 and ATZin9_1G42340 and ATZin9_1G59980 and ATZin9_1G70640 and ATZin9_2G15290 and ATZin9_2G30920 and ATZin9_3G30300 and ATZin9_4G14790 and ATZin9_5G64690.
- 2 H2O, water [chloroplast] + 4 H+, proton [chloroplast] + 4 Photon [chloroplast] + 2 Plastoquinone-9 [chloroplast] + 0.00585607 prot_G00178 [chloroplast] + 0.00847227 prot_G00239 [chloroplast] + 0.0043989 prot_G00309 [chloroplast] + 0.00851752 prot_G00338 [chloroplast] + 0.00354605 prot_G00453 [chloroplast] + 0.00411388 prot_G00557 [chloroplast] + 0.00334461 prot_G00950 [chloroplast] + 0.00747528 prot_G00967 [chloroplast] + 0.0106338 prot_G01351 [chloroplast] + 0.0033811 prot_G01628 [chloroplast] + 0.0118793 prot_G01639 [chloroplast] + 0.0170967 prot_G01684 [chloroplast] + 0.0254697 prot_G01688 [chloroplast] + 0.0144323 prot_P56761 [chloroplast] + 0.00342562 prot_P56779 [chloroplast] + 0.00150243 prot_P56781 [chloroplast] + 0.0025454 prot_P56782 [chloroplast] + 0.00239724 prot_P56790 [chloroplast] + 0.00163125 prot_P60129 [chloroplast] + 0.00139477 prot_P61839 [chloroplast] + 0.00161446 prot_P62095 [chloroplast] + 0.00152104 prot_P62100 [chloroplast] + 0.00138054 prot_P62109 [chloroplast] + 0.00172321 prot_P62113 [chloroplast] → O2, oxygen [chloroplast] + 4 H+, proton [thylakoidLumen] + 2 Plastoquinol-9 [chloroplast]. photosystem II (EC 1.10.3.9), encoded by ATZin9_CG10200 and ATZin9_CG10790 and ATZin9_CG10870 and ATZin9_CG11200 and AtCg00070 and AtCg00080 and AtCg00220 and AtCg00270 and AtCg00300 and AtCg00550 and AtCg00560 and AtCg00570 and AtCg00580 and AtCg00690 and AtCg00700 and ATZin9_1G15510 and ATZin9_1G42340 and ATZin9_1G59980 and ATZin9_1G70640 and ATZin9_2G15290 and ATZin9_2G30920 and ATZin9_3G30300 and ATZin9_4G14790 and ATZin9_5G64690.
- 2 H2O, water [chloroplast] + 4 H+, proton [chloroplast] + 4 Photon [chloroplast] + 2 Plastoquinone-9 [chloroplast] + 0.00585607 prot_G00178 [chloroplast] + 0.00847227 prot_G00239 [chloroplast] + 0.0043989 prot_G00309 [chloroplast] + 0.00851752 prot_G00338 [chloroplast] + 0.00354605 prot_G00453 [chloroplast] + 0.00411388 prot_G00557 [chloroplast] + 0.00334461 prot_G00950 [chloroplast] + 0.00747528 prot_G00967 [chloroplast] + 0.0106338 prot_G01351 [chloroplast] + 0.0230915 prot_G01582 [chloroplast] + 0.0118793 prot_G01639 [chloroplast] + 0.0170967 prot_G01663 [chloroplast] + 0.0033811 prot_G01680 [chloroplast] + 0.0144323 prot_P56761 [chloroplast] + 0.00342562 prot_P56779 [chloroplast] + 0.00150243 prot_P56781 [chloroplast] + 0.0025454 prot_P56782 [chloroplast] + 0.00239724 prot_P56790 [chloroplast] + 0.00163125 prot_P60129 [chloroplast] + 0.00139477 prot_P61839 [chloroplast] + 0.00161446 prot_P62095 [chloroplast] + 0.00152104 prot_P62100 [chloroplast] + 0.00138054 prot_P62109 [chloroplast] + 0.00172321 prot_P62113 [chloroplast] → O2, oxygen [chloroplast] + 4 H+, proton [thylakoidLumen] + 2 Plastoquinol-9 [chloroplast]. photosystem II (EC 1.10.3.9), encoded by ATZin9_CG10440 and ATZin9_CG10550 and ATZin9_CG10860 and ATZin9_CG11200 and AtCg00070 and AtCg00080 and AtCg00220 and AtCg00270 and AtCg00300 and AtCg00550 and AtCg00560 and AtCg00570 and AtCg00580 and AtCg00690 and AtCg00700 and ATZin9_1G15510 and ATZin9_1G42340 and ATZin9_1G59980 and ATZin9_1G70640 and ATZin9_2G15290 and ATZin9_2G30920 and ATZin9_3G30300 and ATZin9_4G14790 and ATZin9_5G64690.
- 2 H2O, water [chloroplast] + 4 H+, proton [chloroplast] + 4 Photon [chloroplast] + 2 Plastoquinone-9 [chloroplast] + 0.00585607 prot_G00178 [chloroplast] + 0.00847227 prot_G00239 [chloroplast] + 0.0043989 prot_G00309 [chloroplast] + 0.00851752 prot_G00338 [chloroplast] + 0.00354605 prot_G00453 [chloroplast] + 0.00411388 prot_G00557 [chloroplast] + 0.00334461 prot_G00950 [chloroplast] + 0.00747528 prot_G00967 [chloroplast] + 0.0106338 prot_G01351 [chloroplast] + 0.0170967 prot_G01575 [chloroplast] + 0.0230915 prot_G01582 [chloroplast] + 0.0033811 prot_G01628 [chloroplast] + 0.0118793 prot_G01639 [chloroplast] + 0.0144323 prot_P56761 [chloroplast] + 0.00342562 prot_P56779 [chloroplast] + 0.00150243 prot_P56781 [chloroplast] + 0.0025454 prot_P56782 [chloroplast] + 0.00239724 prot_P56790 [chloroplast] + 0.00163125 prot_P60129 [chloroplast] + 0.00139477 prot_P61839 [chloroplast] + 0.00161446 prot_P62095 [chloroplast] + 0.00152104 prot_P62100 [chloroplast] + 0.00138054 prot_P62109 [chloroplast] + 0.00172321 prot_P62113 [chloroplast] → O2, oxygen [chloroplast] + 4 H+, proton [thylakoidLumen] + 2 Plastoquinol-9 [chloroplast]. photosystem II (EC 1.10.3.9), encoded by ATZin9_CG10440 and ATZin9_CG10540 and ATZin9_CG10870 and ATZin9_CG11200 and AtCg00070 and AtCg00080 and AtCg00220 and AtCg00270 and AtCg00300 and AtCg00550 and AtCg00560 and AtCg00570 and AtCg00580 and AtCg00690 and AtCg00700 and ATZin9_1G15510 and ATZin9_1G42340 and ATZin9_1G59980 and ATZin9_1G70640 and ATZin9_2G15290 and ATZin9_2G30920 and ATZin9_3G30300 and ATZin9_4G14790 and ATZin9_5G64690.